One subsystem of GCA_900447045.1 (dienerlab/2026_strain_course), a genome-scale metabolic model of an organism or community that the file does not name: 6 reactions and 2 genes.

1. Nicotinate-nucleotide:dimethylbenzimidazole phospho-D-ribosyltransferase, EC 2.4.2.21
   Nicotinate ribonucleotide + Dimethylbenzimidazole <-> H+ + Niacin + alpha-Ribazole 5'-phosphate  (cytosol)
   Genes: UAWH01000005_1_758

2. alpha-ribazole 5-phosphate phosphatase, EC 3.1.3.73
   H2O + alpha-Ribazole 5'-phosphate -> Phosphate + alpha-Ribazole  (cytosol)

3. Adenosylcobalamin 5'-phosphate synthase, EC 2.7.8.26
   alpha-Ribazole + Adenosylcobinamide-GDP <-> H+ + GMP + Calomide  (cytosol)
   Genes: UAWH01000005_1_760

4. Nicotinate-nucleotide 5-hydroxybenzimidazole phosphoribosyltransferase, EC 2.4.2.21
   Nicotinate ribonucleotide + 5-hydroxybenzimidazole -> H+ + Niacin + N1-(5-Phospho-alpha-D-ribosyl)-5-hydroxybenzimidazole  (cytosol)
   Genes: UAWH01000005_1_758

5. adenosylcobinamide-GDP ribazoletransferase, EC 2.7.8.26
   Adenosylcobinamide-GDP + N1-(5-Phospho-alpha-D-ribosyl)-5-hydroxybenzimidazole -> H+ + GMP + Coalpha-[alpha-(5-hydroxybenzimidazolyl)]-Cobeta-adenosylcobamide 5'-phosphate  (cytosol)
   Genes: UAWH01000005_1_760

6. adenosylcobalamin/?-ribazole phosphatase, EC 3.1.3.73
   H2O + Coalpha-[alpha-(5-hydroxybenzimidazolyl)]-Cobeta-adenosylcobamide 5'-phosphate -> Phosphate + Coalpha-[alpha-(5-hydroxybenzimidazolyl)]-Cobeta-adenosylcobamide  (cytosol)

Genes: UAWH01000005_1_758, UAWH01000005_1_760

Subsystem: 5-methoxy-6-methylbenzimidazolyl adenosylcobamide biosynthesis from adenosylcobinamide-GDP